Nucleotides in an organism or community that the file does not name
Subsystem of SRR9275163.asm1 (Gibbons-Lab/2021_microbiome_course_data), a genome-scale metabolic model of an organism or community that the file does not name. It holds 4 reactions and 1 gene.
The model file names no subsystems; reactions are grouped by the subsystem or pathway that their identifiers have in BiGG, VMH, KEGG or MetaCyc, so a group may be only a fragment of its pathway.

- DAMP + DATP ⇌ 2 DADP in the cytosol. Adenylate kinase (d form), encoded by k141_23_68. MetaNetX MNXR95454.
- H2O + 3'-Phosphoadenylyl sulfate → Adenosine 5'-phosphosulfate + Phosphate in the cytosol. 3'-Phospho-5'-adenylyl sulfate 3'-phosphohydrolase (EC 3.1.3.7), no gene assigned. KEGG R00508; MetaNetX MNXR96322.
- CMP + CTP ⇌ 2 CDP in the cytosol. Adenylate kinase, encoded by k141_23_68. MetaNetX MNXR96876.
- CTP + DCMP ⇌ CDP + DCDP in the cytosol. Adenylate kinase, encoded by k141_23_68. MetaNetX MNXR97054.